Tetrahydrobiopterin metabolism in Actinobacillus pleuropneumoniae serovar 4 str M62
Subsystem of AGORA2 Actinobacillus pleuropneumoniae serovar 4 str M62, a genome-scale metabolic model of Actinobacillus pleuropneumoniae serovar 4 str M62, version 2.01. It holds 3 reactions and 4 genes.

1. 6, 7-Dihydropteridine Reductase (DHPR), EC 1.5.1.34
   6,7-dihydrobiopterin + proton + Nicotinamide adenine dinucleotide - reduced → Nicotinamide adenine dinucleotide + 5,6,7,8-tetrahydrobiopterin  (cytosol)
   Genes: APPSER4_RS02960 or APPSER4_RS05965 or APPSER4_RS06180

2. GTP Cyclohydrolase I (GTPCI), EC 3.5.4.16
   GTP + Water → 7,8-dihydroneopterin 3-triphosphate(4-) + Formate + proton  (cytosol)
   Genes: 754255.3.925_1.peg

3. NADPH:6, 7-Dihydropteridine Oxidoreductase Ec:1.5.1.34 (r0398)
   6,7-dihydrobiopterin + proton + Nicotinamide adenine dinucleotide phosphate - reduced → Nicotinamide adenine dinucleotide phosphate + 5,6,7,8-tetrahydrobiopterin  (cytosol)
   Genes: APPSER4_RS06180 or APPSER4_RS05965 or APPSER4_RS02960